One subsystem of 380_genome (pavan-kumar-s/community_modelling), a genome-scale metabolic model of an organism or community that the file does not name: 5 reactions and 2 genes.

- NADP + D-glucose-6-phosphate <-> H+ + NADPH + 6-phospho-D-glucono-1-5-lactone in the cytosol. D-glucose-6-phosphate:NADP+ 1-oxidoreductase (EC 1.1.1.49), encoded by NODE_4_281483_282865.
- NADP + beta-D-Glucose 6-phosphate <-> H+ + NADPH + 6-phospho-D-glucono-1-5-lactone in the cytosol. beta-D-Glucose-6-phosphate:NADP+ 1-oxoreductase (EC 1.1.1.49), encoded by NODE_4_281483_282865.
- NADP + 6-O-phosphonato-alpha-D-glucopyranose <-> H+ + NADPH + 6-phospho-D-glucono-1-5-lactone in the cytosol. D-glucose-6-phosphate:NADP+ 1-oxidoreductase (EC 1.1.1.49), encoded by NODE_4_281483_282865.
- NADP + 6-Phospho-D-gluconate -> CO2 + NADPH + D-Ribulose5-phosphate in the cytosol. 6-Phospho-D-gluconate:NADP+ 2-oxidoreductase (decarboxylating) (EC 1.1.1.44), encoded by NODE_4_280075_281472.
- NAD + 6-Phospho-D-gluconate -> CO2 + NADH + D-Ribulose5-phosphate in the cytosol. rxn11040 (EC 1.1.1.44), encoded by NODE_4_280075_281472.

Subsystem: pentose phosphate pathway (oxidative branch) I